Metabolic pathways - Bartonella apis (part 6 of 7)
KEGG pathway bapi01100
Organism: Bartonella apis (Prokaryotes > Bacteria > Alphaproteobacteria > Bartonella)
Derived from the reference map by orthology, which does not show that the pathway is active here.

Further reactions:
  dCDP <=> dCMP. ATP + dCMP <=> ADP + dCDP (R01665, EC 2.7.4.25). Catalysed by CMP/dCMP kinase: BBC0122_002470.
  L-Alanine <=> D-Alanine (R00401, EC 5.1.1.1). Catalysed by alanine racemase: BBC0122_020880.
  Formate <=> CO2. Formate + NAD+ <=> H+ + CO2 + NADH (R00519, EC 1.17.1.9). Catalysed by formate dehydrogenase major subunit: BBC0122_022270, BBC0122_022290; formate dehydrogenase iron-sulfur subunit: BBC0122_022260; formate dehydrogenase subunit gamma: BBC0122_022250.
  D-Arginine <=> 5-Guanidino-2-oxopentanoate. D-Arginine + 2-Oxo acid <=> 5-Guanidino-2-oxopentanoate + D-Amino acid (R02924, EC 2.6.1.21). Catalysed by D-alanine transaminase: BBC0122_024270.
  Indole <=> L-Tryptophan. L-Serine + Indole <=> L-Tryptophan + H2O (R00674, EC 4.2.1.20). Catalysed by tryptophan synthase alpha chain: BBC0122_001960; tryptophan synthase beta chain: BBC0122_001970.
  3-Dehydroshikimate <=> Shikimate. Shikimate + PQQ <=> 3-Dehydroshikimate + PQQH2 (R02415, EC 1.1.5.8). Catalysed by quinate dehydrogenase (quinone): BBC0122_003300, BBC0122_014360.
  Pyridoxal phosphate <=> Pyridoxamine phosphate. Pyridoxamine phosphate + H2O + Oxygen <=> Pyridoxal phosphate + Ammonia + Hydrogen peroxide (R00277, EC 1.4.3.5). Catalysed by pyridoxamine 5'-phosphate oxidase: BBC0122_006980.
  Pyridoxamine phosphate <=> Pyridoxamine. ATP + Pyridoxamine <=> ADP + Pyridoxamine phosphate (R02493, EC 2.7.1.35). Catalysed by pyridoxine kinase: BBC0122_023830.
  O-Phospho-L-serine <=> L-Cysteine. O-Phospho-L-serine + Hydrogen sulfide <=> L-Cysteine + Orthophosphate (R07274, EC 2.5.1.47). Catalysed by cysteine synthase: BBC0122_000270, BBC0122_019890.
  Thiamine <=> 5-(2-Hydroxyethyl)-4-methylthiazole + 4-Amino-5-hydroxymethyl-2-methylpyrimidine. Thiamine + H2O <=> 4-Amino-5-hydroxymethyl-2-methylpyrimidine + 5-(2-Hydroxyethyl)-4-methylthiazole + H+ (R02133, EC 3.5.99.2). Catalysed by thiaminase (transcriptional activator TenA): BBC0122_000790.
  4-Amino-5-aminomethyl-2-methylpyrimidine <=> 4-Amino-5-hydroxymethyl-2-methylpyrimidine. 4-Amino-5-aminomethyl-2-methylpyrimidine + H2O <=> 4-Amino-5-hydroxymethyl-2-methylpyrimidine + Ammonia (R09993, EC 3.5.99.2). Catalysed by thiaminase (transcriptional activator TenA): BBC0122_000790.
  3-Hydroxy-9,10-secoandrosta-1,3,5(10)-triene-9,17-dione <=> 3,4-Dihydroxy-9,10-secoandrosta-1,3,5(10)-triene-9,17-dione. 3-Hydroxy-9,10-secoandrosta-1,3,5(10)-triene-9,17-dione + Reduced FMN + Oxygen <=> 3,4-Dihydroxy-9,10-secoandrosta-1,3,5(10)-triene-9,17-dione + FMN + H2O (R09819, EC 1.14.14.12). Catalysed by 3-hydroxy-9,10-secoandrosta-1,3,5(10)-triene-9,17-dione monooxygenase reductase component: BBC0122_020420.
  dTTP <=> dTMP. dTTP + H2O <=> dTMP + Diphosphate (R11323, EC 3.6.1.9, 3.6.1.-). Catalysed by nucleoside triphosphate diphosphatase: BBC0122_010530; nucleoside triphosphate pyrophosphatase: BBC0122_000020, BBC0122_022040.
  Thymidine <=> dTMP. dTMP + H2O <=> Thymidine + Orthophosphate (R01569, EC 3.1.3.5, 3.1.3.89). Catalysed by 5'/3'-nucleotidase: BBC0122_009070; 5'-nucleotidase: BBC0122_008410.
  Pimeloyl-CoA <=> 6-Carboxyhex-2-enoyl-CoA. Pimeloyl-CoA + NAD+ <=> 6-Carboxyhex-2-enoyl-CoA + NADH + H+ (R05311, EC 1.3.1.62). Catalysed by pimeloyl-CoA dehydrogenase large subunit: BBC0122_004550; pimeloyl-CoA dehydrogenase small subunit: BBC0122_004540.
  3-Hydroxypimeloyl-CoA <=> 3-Oxopimeloyl-CoA. 3-Hydroxypimeloyl-CoA + NAD+ <=> 3-Oxopimeloyl-CoA + NADH + H+ (R05305, EC 1.1.1.35). Catalysed by 3-hydroxyacyl-CoA dehydrogenase: BBC0122_004570.
  3-Oxopimeloyl-CoA <=> Glutaryl-CoA. 3-Oxopimeloyl-CoA + CoA <=> Glutaryl-CoA + Acetyl-CoA (R05586, EC 2.3.1.16). Catalysed by acetyl-CoA acyltransferase: BBC0122_004560.
  Biotin <=> Biotinyl-5'-AMP. ATP + Biotin <=> Diphosphate + Biotinyl-5'-AMP (R01074, EC 6.3.4.15). Catalysed by BirA family transcriptional regulator, biotin operon repressor / biotin---[acetyl-CoA-carboxylase] ligase: BBC0122_011520.
  Biotinyl-5'-AMP <=> Holo-[carboxylase]. Biotinyl-5'-AMP + Apo-[carboxylase] <=> AMP + Holo-[carboxylase] (R05145, EC 6.3.4.15). Catalysed by BirA family transcriptional regulator, biotin operon repressor / biotin---[acetyl-CoA-carboxylase] ligase: BBC0122_011520.
  (S)-Ureidoglycine <=> (S)-Ureidoglycolate. (S)-Ureidoglycine + H2O <=> (S)-Ureidoglycolate + Ammonia (R05554, EC 3.5.3.26). Catalysed by (S)-ureidoglycine aminohydrolase: BBC0122_017180.
  (S)-Ureidoglycolate <=> Urea. (S)-Ureidoglycolate <=> Glyoxylate + Urea (R00776, EC 4.3.2.3). Catalysed by ureidoglycolate lyase: BBC0122_017100.
  Urea <=> HCO3-. Urea + 2 H2O <=> HCO3- + 2 Ammonia (R13420, EC 3.5.1.5). Catalysed by urease subunit alpha: BBC0122_021730; urease subunit beta: BBC0122_021720; urease subunit gamma: BBC0122_021700.
  HCO3- <=> CO2. HCO3- + H+ <=> CO2 + H2O (R10092, EC 4.2.1.1). Catalysed by carbonic anhydrase: BBC0122_023820; carbonic anhydrase: BBC0122_010800.
  Tetrahydrobiopterin <=> 7,8-Dihydrobiopterin. Tetrahydrobiopterin + NADP+ <=> 7,8-Dihydrobiopterin + NADPH + H+ (R11765, EC 1.5.1.3). Catalysed by dihydrofolate reductase: BBC0122_010120.
  Reduced FMN <=> FMN. Reduced FMN + NADP+ <=> FMN + NADPH + H+ (R05706, EC 1.5.1.38). Catalysed by FMN reductase: BBC0122_019840.
  Reduced FMN <=> Dimethylbenzimidazole. Reduced FMN + Oxygen <=> Dimethylbenzimidazole + D-Erythrose 4-phosphate + H2O (R09083, EC 1.13.11.79). Catalysed by 5,6-dimethylbenzimidazole synthase: BBC0122_002410.
  Trimethylamine <=> Trimethylamine N-oxide. Trimethylamine + 2 Ferricytochrome c + H2O <=> Trimethylamine N-oxide + 2 Ferrocytochrome c + 2 H+ (R02560, EC 1.7.2.3). Catalysed by trimethylamine-N-oxide reductase (cytochrome c): BBC0122_012130.
  D-Galactaro-1,5-lactone <=> D-Galactaro-1,4-lactone (R10846, EC 5.4.1.4). Catalysed by D-galactarolactone isomerase: BBC0122_003850.
  Molybdoenzyme molybdenum cofactor <=> Guanylyl molybdenum cofactor. Molybdoenzyme molybdenum cofactor + GTP <=> Guanylyl molybdenum cofactor + Diphosphate (R11581, EC 2.7.7.77). Catalysed by molybdenum cofactor guanylyltransferase: BBC0122_013000.
  5-Oxoproline <=> L-Glutamate. ATP + 5-Oxoproline + 2 H2O <=> ADP + Orthophosphate + L-Glutamate (R00251, EC 3.5.2.9). Catalysed by 5-oxoprolinase (ATP-hydrolysing) subunit A: BBC0122_020100.
  Propanoate <=> Propanoyl-CoA. ATP + Propanoate + CoA <=> ADP + Orthophosphate + Propanoyl-CoA (R00920, EC 6.2.1.13). Catalysed by acetate---CoA ligase (ADP-forming): BBC0122_015000.
  Propanoate <=> Propanoyl-CoA. ATP + Propanoate + CoA <=> AMP + Diphosphate + Propanoyl-CoA (R00925, EC 6.2.1.1). Catalysed by acetyl-CoA synthetase: BBC0122_023260.
  Propanoate <=> Propanoyl phosphate. ATP + Propanoate <=> ADP + Propanoyl phosphate (R01353, EC 2.7.2.1). Catalysed by acetate kinase: BBC0122_023270.
  D-Tagatose 6-phosphate <=> D-Tagatose 1,6-bisphosphate. D-Tagatose 6-phosphate + ATP <=> D-Tagatose 1,6-bisphosphate + ADP (R03236, EC 2.7.1.11). Catalysed by 6-phosphofructokinase 2: BBC0122_011890.
  D-Tagatose 6-phosphate <=> D-Tagatose 1,6-bisphosphate. CTP + D-Tagatose 6-phosphate <=> CDP + D-Tagatose 1,6-bisphosphate (R03237, EC 2.7.1.11). Catalysed by 6-phosphofructokinase 2: BBC0122_011890.
  D-Tagatose 6-phosphate <=> D-Tagatose 1,6-bisphosphate. UTP + D-Tagatose 6-phosphate <=> UDP + D-Tagatose 1,6-bisphosphate (R03238, EC 2.7.1.11). Catalysed by 6-phosphofructokinase 2: BBC0122_011890.
  D-Tagatose 6-phosphate <=> D-Tagatose 1,6-bisphosphate. ITP + D-Tagatose 6-phosphate <=> IDP + D-Tagatose 1,6-bisphosphate (R03239, EC 2.7.1.11). Catalysed by 6-phosphofructokinase 2: BBC0122_011890.
  myo-Inositol 4-phosphate <=> myo-Inositol. myo-Inositol 4-phosphate + H2O <=> myo-Inositol + Orthophosphate (R01186, EC 3.1.3.25). Catalysed by myo-inositol-1(or 4)-monophosphatase: BBC0122_003400, BBC0122_022650.
  4-Aminobutyraldehyde <=> 4-Aminobutanoate. 4-Aminobutyraldehyde + NADP+ + H2O <=> 4-Aminobutanoate + NADPH + H+ (R01986, EC 1.2.1.3). Catalysed by aldehyde dehydrogenase (NAD+): BBC0122_021570.
  4-Aminobutyraldehyde <=> 4-Aminobutanoate. 4-Aminobutyraldehyde + NAD+ + H2O <=> 4-Aminobutanoate + NADH + H+ (R02549, EC 1.2.1.3). Catalysed by aldehyde dehydrogenase (NAD+): BBC0122_021570.
  Carboxyspermidine <=> Spermidine. Carboxyspermidine <=> Spermidine + CO2 (R09081, EC 4.1.1.96). Catalysed by carboxynorspermidine decarboxylase: BBC0122_024450.
  3,4-Dihydroxymandelaldehyde <=> 3,4-Dihydroxyphenylethyleneglycol. 3,4-Dihydroxyphenylethyleneglycol + NAD+ <=> 3,4-Dihydroxymandelaldehyde + NADH + H+ (R04880, EC 1.1.1.1). Catalysed by alcohol dehydrogenase, propanol-preferring: BBC0122_012100.
  Creatinine <=> Creatine. Creatinine + H2O <=> Creatine (R01884, EC 3.5.2.10). Catalysed by creatinine amidohydrolase: BBC0122_021090.
  L-Glutamate 5-semialdehyde <=> L-Glutamate. L-Glutamate 5-semialdehyde + NAD+ + H2O <=> L-Glutamate + NADH + H+ (R00245, EC 1.2.1.88). Catalysed by RHH-type transcriptional regulator, proline utilization regulon repressor / proline dehydrogenase / delta 1-pyrroline-5-carboxylate dehydrogenase: BBC0122_021530.
  sn-Glycerol 3-phosphate <=> Glycerone phosphate. sn-Glycerol 3-phosphate + NAD+ <=> Glycerone phosphate + NADH + H+ (R00842, EC 1.1.1.94). Catalysed by glycerol-3-phosphate dehydrogenase (NAD(P)+): BBC0122_023920.
  sn-Glycerol 3-phosphate <=> Glycerone phosphate. sn-Glycerol 3-phosphate + NADP+ <=> Glycerone phosphate + NADPH + H+ (R00844, EC 1.1.1.94). Catalysed by glycerol-3-phosphate dehydrogenase (NAD(P)+): BBC0122_023920.
  sn-Glycerol 3-phosphate <=> Glycerol. ATP + Glycerol <=> ADP + sn-Glycerol 3-phosphate (R00847, EC 2.7.1.30). Catalysed by glycerol kinase: BBC0122_001910.
  sn-Glycerol 3-phosphate <=> Glycerone phosphate. sn-Glycerol 3-phosphate + FAD <=> Glycerone phosphate + FADH2 (R00848, EC 1.1.5.3). Catalysed by glycerol-3-phosphate dehydrogenase: BBC0122_001890.
  sn-Glycerol 3-phosphate <=> 1-Acyl-sn-glycerol 3-phosphate. Acyl phosphate + sn-Glycerol 3-phosphate <=> 1-Acyl-sn-glycerol 3-phosphate + Orthophosphate (R12241, EC 2.3.1.275). Catalysed by acyl phosphate:glycerol-3-phosphate acyltransferase: BBC0122_012920.
  1,2-Diacyl-sn-glycerol <=> Phosphatidate. ATP + 1,2-Diacyl-sn-glycerol <=> ADP + Phosphatidate (R02240, EC 2.7.1.107). Catalysed by diacylglycerol kinase (ATP): BBC0122_010970.
  Phytic acid <=> Inositol 1,2,3,5,6-pentakisphosphate. Phytic acid + H2O <=> Inositol 1,2,3,5,6-pentakisphosphate + Orthophosphate (R03372, EC 3.1.3.26). Catalysed by 4-phytase / acid phosphatase: BBC0122_017370.
  CDP-diacylglycerol <=> Phosphatidylglycerophosphate. CDP-diacylglycerol + sn-Glycerol 3-phosphate <=> CMP + Phosphatidylglycerophosphate (R01801, EC 2.7.8.5). Catalysed by CDP-diacylglycerol---glycerol-3-phosphate 3-phosphatidyltransferase: BBC0122_008920.
  Cardiolipin <=> Phosphatidylglycerol. 2 Phosphatidylglycerol <=> Cardiolipin + Glycerol (R07390, EC 2.7.8.-). Catalysed by cardiolipin synthase A/B: BBC0122_002200.
  Cardiolipin <=> Phosphatidylglycerol. Phosphatidylglycerol + Phosphatidylethanolamine <=> Cardiolipin + Ethanolamine (R11062, EC 2.7.8.-). Catalysed by cardiolipin synthase C: BBC0122_005990.
  D-Glucose 6-phosphate <=> D-Glucose. ATP + D-Glucose <=> ADP + D-Glucose 6-phosphate (R00299, EC 2.7.1.2). Catalysed by glucokinase: BBC0122_018270.
  D-Glucose 6-phosphate <=> D-Fructose 6-phosphate (R00771, EC 5.3.1.9). Catalysed by glucose-6-phosphate isomerase: BBC0122_016950.
  D-Ornithine <=> 5-Amino-2-oxopentanoic acid. D-Ornithine + 2-Oxo acid <=> 5-Amino-2-oxopentanoic acid + D-Amino acid (R02459, EC 2.6.1.21). Catalysed by D-alanine transaminase: BBC0122_024270.
  Cys-Gly <=> Glycine + L-Cysteine. Cys-Gly + H2O <=> L-Cysteine + Glycine (R00899, EC 3.4.11.1, 3.4.11.2). Catalysed by leucyl aminopeptidase: BBC0122_000930, BBC0122_008820; aminopeptidase N: BBC0122_007750.
  Glutathione <=> R-S-Glutathione. RX + Glutathione <=> Halide + R-S-Glutathione (R03522, EC 2.5.1.18). Catalysed by glutathione S-transferase: BBC0122_004090, BBC0122_013020, BBC0122_014320, BBC0122_018230, BBC0122_020370.
  R-S-Cysteinylglycine <=> S-Substituted L-cysteine. R-S-Cysteinylglycine + H2O <=> S-Substituted L-cysteine + Glycine (R04951, EC 3.4.11.1, 3.4.11.2). Catalysed by leucyl aminopeptidase: BBC0122_000930, BBC0122_008820; aminopeptidase N: BBC0122_007750.
  Glutathione disulfide <=> Glutathione. 2 Glutathione + NADP+ <=> Glutathione disulfide + NADPH + H+ (R00115, EC 1.8.1.7). Catalysed by glutathione reductase (NADPH): BBC0122_010950.
  Glutathione <=> 5-Oxoproline + Cys-Gly. Glutathione <=> Cys-Gly + 5-Oxoproline (R11861, EC 4.3.2.7). Catalysed by glutathione-specific gamma-glutamylcyclotransferase: BBC0122_023850.
  L-Fucono-1,5-lactone <=> L-Fuconate. L-Fucono-1,5-lactone + H2O <=> L-Fuconate (R10689, EC 3.1.1.120). Catalysed by L-fucono-1,5-lactonase: BBC0122_013300.
  Nitroalkane <=> Nitrite. Ethylnitronate + Oxygen + Reduced FMN <=> Acetaldehyde + Nitrite + FMN + H2O (R00025, EC 1.13.12.16). Catalysed by nitronate monooxygenase: BBC0122_004630, BBC0122_010850.
  4-Hydroxy-2-oxoglutarate <=> Glyoxylate. 4-Hydroxy-2-oxoglutarate <=> Pyruvate + Glyoxylate (R00470, EC 4.1.3.42). Catalysed by 2-dehydro-3-deoxyphosphogluconate aldolase / (4S)-4-hydroxy-2-oxoglutarate aldolase: BBC0122_020800.
  L-Asparagine <=> L-Aspartate. L-Asparagine + H2O <=> L-Aspartate + Ammonia (R00485, EC 3.5.1.1). Catalysed by L-asparaginase: BBC0122_001000; L-asparaginase / beta-aspartyl-peptidase: BBC0122_020000.
  ITP <=> IMP. ITP + H2O <=> IMP + Diphosphate (R00720, EC 3.6.1.66). Catalysed by XTP/dITP diphosphohydrolase: BBC0122_000530; nucleoside triphosphate diphosphatase: BBC0122_010530.
  ITP <=> IDP. ATP + IDP <=> ADP + ITP (R00722, EC 2.7.4.6). Catalysed by nucleoside-diphosphate kinase: BBC0122_008880.
  Ethanol <=> Acetaldehyde. Ethanol + NADP+ <=> Acetaldehyde + NADPH + H+ (R00746, EC 1.1.1.2). Catalysed by alcohol dehydrogenase (NADP+): BBC0122_017490.
  Ethanol <=> Acetaldehyde. Ethanol + NAD+ <=> Acetaldehyde + NADH + H+ (R00754, EC 1.1.1.1). Catalysed by alcohol dehydrogenase, propanol-preferring: BBC0122_012100; alcohol / (R,R)-butanediol / aldehyde dehydrogenase: BBC0122_005930.
  O-Acetyl-L-homoserine <=> L-Homocysteine. O-Acetyl-L-homoserine + Hydrogen sulfide <=> L-Homocysteine + Acetate (R01287, EC 2.5.1.49). Catalysed by O-acetylhomoserine (thiol)-lyase: BBC0122_011250.
  Acyl-[acyl-carrier protein] <=> trans-2,3-Dehydroacyl-[acyl-carrier protein]. Acyl-[acyl-carrier protein] + NADP+ <=> trans-2,3-Dehydroacyl-[acyl-carrier protein] + NADPH + H+ (R01404, EC 1.3.1.10). Catalysed by enoyl-[acyl-carrier protein] reductase I: BBC0122_003020, BBC0122_007020.
  Cob(I)alamin <=> Cobamide coenzyme. ATP + Cob(I)alamin <=> Triphosphate + Cobamide coenzyme (R01492, EC 2.5.1.17). Catalysed by cob(I)alamin adenosyltransferase: BBC0122_000170; cob(I)alamin adenosyltransferase: BBC0122_013530.
  Deoxycytidine <=> dCMP. dCMP + H2O <=> Deoxycytidine + Orthophosphate (R01664, EC 3.1.3.5, 3.1.3.89). Catalysed by 5'/3'-nucleotidase: BBC0122_009070; 5'-nucleotidase: BBC0122_008410.
  Pyridoxal <=> Pyridoxamine. Pyridoxamine + H2O + Oxygen <=> Pyridoxal + Ammonia + Hydrogen peroxide (R01710, EC 1.4.3.5). Catalysed by pyridoxamine 5'-phosphate oxidase: BBC0122_006980.
  Pyridoxal <=> Pyridoxine. Pyridoxine + Oxygen <=> Pyridoxal + Hydrogen peroxide (R01711, EC 1.4.3.5). Catalysed by pyridoxamine 5'-phosphate oxidase: BBC0122_006980.
  (R)-S-Lactoylglutathione <=> (R)-Lactate. (R)-S-Lactoylglutathione + H2O <=> Glutathione + (R)-Lactate (R01736, EC 3.1.2.6). Catalysed by hydroxyacylglutathione hydrolase: BBC0122_016340, BBC0122_024620.
  2-Keto-D-gluconic acid <=> D-Gluconic acid. D-Gluconic acid + FAD <=> 2-Keto-D-gluconic acid + FADH2 (R01741, EC 1.1.99.3). Catalysed by gluconate 2-dehydrogenase alpha chain: BBC0122_003900, BBC0122_024070; gluconate 2-dehydrogenase gamma chain: BBC0122_003890, BBC0122_024080.
  O-Acetyl-L-homoserine <=> L-Homoserine. Acetyl-CoA + L-Homoserine <=> CoA + O-Acetyl-L-homoserine (R01776, EC 2.3.1.31). Catalysed by homoserine O-acetyltransferase/O-succinyltransferase: BBC0122_024350.
  Quinate <=> 3-Dehydroquinate. Quinate + PQQ <=> PQQH2 + 3-Dehydroquinate (R01873, EC 1.1.5.8). Catalysed by quinate dehydrogenase (quinone): BBC0122_003300, BBC0122_014360.
  O-Acetyl-L-homoserine <=> L-Homocysteine. O-Acetyl-L-homoserine + Thiosulfate + Thioredoxin + H+ <=> L-Homocysteine + Sulfite + Thioredoxin disulfide + Acetate (R02026). Catalysed by O-acetylhomoserine (thiol)-lyase: BBC0122_011250.
  Imidazole-4-acetaldehyde <=> Imidazole-4-acetate. Imidazole-4-acetaldehyde + NAD+ + H2O <=> Imidazole-4-acetate + NADH + H+ (R04065, EC 1.2.1.3). Catalysed by aldehyde dehydrogenase (NAD+): BBC0122_021570.
  (S)-Lactaldehyde <=> (S)-Lactate. (S)-Lactaldehyde + NAD+ + H2O <=> (S)-Lactate + NADH + H+ (R01446, EC 1.2.1.22). Catalysed by lactaldehyde dehydrogenase / glycolaldehyde dehydrogenase: BBC0122_005920.
  Nicotinamide-beta-riboside <=> Nicotinamide D-ribonucleotide. Nicotinamide D-ribonucleotide + H2O <=> Nicotinamide-beta-riboside + Orthophosphate (R02323, EC 3.1.3.5). Catalysed by 5'/3'-nucleotidase: BBC0122_009070.
  Nicotinamide D-ribonucleotide <=> NAD+. NAD+ + H2O <=> AMP + Nicotinamide D-ribonucleotide (R00103, EC 3.6.1.22, 3.6.1.9). Catalysed by NAD+ diphosphatase: BBC0122_003130; nucleoside triphosphate diphosphatase: BBC0122_010530.
  Nicotinamide D-ribonucleotide <=> NAD+. ATP + Nicotinamide D-ribonucleotide <=> Diphosphate + NAD+ (R00137, EC 2.7.7.18). Catalysed by nicotinate-nucleotide adenylyltransferase: BBC0122_005670.
  Nicotinamide D-ribonucleotide <=> Nicotinate D-ribonucleotide. Nicotinamide D-ribonucleotide + H2O <=> Nicotinate D-ribonucleotide + Ammonia (R02322, EC 3.5.1.42). Catalysed by nicotinamide-nucleotide amidase: BBC0122_009360.
  Deoxyuridine <=> dUMP. dUMP + H2O <=> Deoxyuridine + Orthophosphate (R02102, EC 3.1.3.5, 3.1.3.89). Catalysed by 5'/3'-nucleotidase: BBC0122_009070; 5'-nucleotidase: BBC0122_008410.
  (R)-Lactaldehyde <=> Methylglyoxal. (R)-Lactaldehyde + NAD+ <=> Methylglyoxal + NADH + H+ (R02527, EC 1.1.1.79). Catalysed by glyoxylate/hydroxypyruvate reductase: BBC0122_024280.
  (R)-S-Lactoylglutathione <=> Methylglyoxal. (R)-S-Lactoylglutathione <=> Glutathione + Methylglyoxal (R02530, EC 4.4.1.5). Catalysed by lactoylglutathione lyase: BBC0122_012790.
  beta-D-Fructose 6-phosphate <=> alpha-D-Glucose 6-phosphate. alpha-D-Glucose 6-phosphate <=> beta-D-Fructose 6-phosphate (R02740, EC 5.3.1.9). Catalysed by glucose-6-phosphate isomerase: BBC0122_016950.
  3-Oxoacyl-[acyl-carrier protein] <=> (3R)-3-Hydroxyacyl-[acyl-carrier protein]. (3R)-3-Hydroxyacyl-[acyl-carrier protein] + NADP+ <=> 3-Oxoacyl-[acyl-carrier protein] + NADPH + H+ (R02767, EC 1.1.1.100). Catalysed by 3-oxoacyl-[acyl-carrier protein] reductase: BBC0122_004190, BBC0122_008700, BBC0122_010620.
  (3R)-3-Hydroxyacyl-[acyl-carrier protein] <=> trans-2,3-Dehydroacyl-[acyl-carrier protein]. (3R)-3-Hydroxyacyl-[acyl-carrier protein] <=> trans-2,3-Dehydroacyl-[acyl-carrier protein] + H2O (R10208, EC 4.2.1.59). Catalysed by 3-hydroxyacyl-[acyl-carrier protein] dehydratase / trans-2-decenoyl-[acyl-carrier protein] isomerase: BBC0122_003040; 3-hydroxyacyl-[acyl-carrier-protein] dehydratase: BBC0122_009990.
  UDP-N-acetylmuramoyl-L-alanine <=> UDP-N-acetylmuramoyl-L-alanyl-D-glutamate. ATP + UDP-N-acetylmuramoyl-L-alanine + D-Glutamate <=> ADP + Orthophosphate + UDP-N-acetylmuramoyl-L-alanyl-D-glutamate (R02783, EC 6.3.2.9). Catalysed by UDP-N-acetylmuramoylalanine--D-glutamate ligase: BBC0122_015400.
  UDP-N-acetylmuramoyl-L-alanyl-gamma-D-glutamyl-L-lysine <=> UDPMurNAc(oyl-L-Ala-D-gamma-Glu-L-Lys-D-Ala-D-Ala). ATP + UDP-N-acetylmuramoyl-L-alanyl-gamma-D-glutamyl-L-lysine + D-Alanyl-D-alanine <=> ADP + Orthophosphate + UDPMurNAc(oyl-L-Ala-D-gamma-Glu-L-Lys-D-Ala-D-Ala) (R04573, EC 6.3.2.10). Catalysed by UDP-N-acetylmuramoyl-tripeptide--D-alanyl-D-alanine ligase: BBC0122_015420.
  UDPMurNAc(oyl-L-Ala-D-gamma-Glu-L-Lys-D-Ala-D-Ala) <=> MurAc(oyl-L-Ala-D-gamma-Glu-L-Lys-D-Ala-D-Ala)-diphospho-undecaprenol. UDPMurNAc(oyl-L-Ala-D-gamma-Glu-L-Lys-D-Ala-D-Ala) + di-trans,poly-cis-Undecaprenyl phosphate <=> UMP + MurAc(oyl-L-Ala-D-gamma-Glu-L-Lys-D-Ala-D-Ala)-diphospho-undecaprenol (R05629, EC 2.7.8.13). Catalysed by phospho-N-acetylmuramoyl-pentapeptide-transferase: BBC0122_015410.
  MurAc(oyl-L-Ala-D-gamma-Glu-L-Lys-D-Ala-D-Ala)-diphospho-undecaprenol <=> Undecaprenyl-diphospho-N-acetylmuramoyl-(N-acetylglucosamine)-L-alanyl-gamma-D-glutamyl-L-lysyl-D-alanyl-D-alanine. MurAc(oyl-L-Ala-D-gamma-Glu-L-Lys-D-Ala-D-Ala)-diphospho-undecaprenol + UDP-N-acetyl-alpha-D-glucosamine <=> Undecaprenyl-diphospho-N-acetylmuramoyl-(N-acetylglucosamine)-L-alanyl-gamma-D-glutamyl-L-lysyl-D-alanyl-D-alanine + UDP (R05662, EC 2.4.1.227). Catalysed by UDP-N-acetylglucosamine--N-acetylmuramyl-(pentapeptide) pyrophosphoryl-undecaprenol N-acetylglucosamine transferase: BBC0122_015380.
  XTP <=> Xanthosine 5'-phosphate. XTP + H2O <=> Xanthosine 5'-phosphate + Diphosphate (R02720, EC 3.6.1.66). Catalysed by XTP/dITP diphosphohydrolase: BBC0122_000530.
  Pantetheine <=> Pantetheine 4'-phosphate. ATP + Pantetheine <=> ADP + Pantetheine 4'-phosphate (R02971, EC 2.7.1.33). Catalysed by type I pantothenate kinase: BBC0122_000940.
  UDP-N-acetylmuramoyl-L-alanine <=> UDP-N-acetylmuramate. ATP + UDP-N-acetylmuramate + L-Alanine <=> ADP + Orthophosphate + UDP-N-acetylmuramoyl-L-alanine (R03193, EC 6.3.2.8). Catalysed by UDP-N-acetylmuramate--alanine ligase: BBC0122_015370.
  4-Trimethylammoniobutanal <=> 4-Trimethylammoniobutanoate. 4-Trimethylammoniobutanal + NAD+ + H2O <=> 4-Trimethylammoniobutanoate + NADH + H+ (R03283, EC 1.2.1.3). Catalysed by aldehyde dehydrogenase (NAD+): BBC0122_021570.
  2-Carboxy-2,5-dihydro-5-oxofuran-2-acetate <=> 3-Carboxy-cis,cis-muconate (R03307, EC 5.5.1.2). Catalysed by 3-carboxy-cis,cis-muconate cycloisomerase: BBC0122_014540.
  3-Carboxy-cis,cis-muconate <=> 3,4-Dihydroxybenzoate. 3,4-Dihydroxybenzoate + Oxygen <=> 3-Carboxy-cis,cis-muconate (R01631, EC 1.13.11.3). Catalysed by protocatechuate 3,4-dioxygenase, alpha subunit: BBC0122_014450; protocatechuate 3,4-dioxygenase, beta subunit: BBC0122_014440.
  2-Carboxy-2,5-dihydro-5-oxofuran-2-acetate <=> 2-Oxo-2,3-dihydrofuran-5-acetate. 2-Carboxy-2,5-dihydro-5-oxofuran-2-acetate <=> 2-Oxo-2,3-dihydrofuran-5-acetate + CO2 (R03470, EC 4.1.1.44). Catalysed by 4-carboxymuconolactone decarboxylase: BBC0122_004340, BBC0122_014430.
  2',3'-Cyclic AMP <=> 3'-AMP. 2',3'-Cyclic AMP + H2O <=> 3'-AMP (R03537, EC 3.1.4.16). Catalysed by 2',3'-cyclic-nucleotide 2'-phosphodiesterase: BBC0122_022600.
  3'-AMP <=> Adenosine. 3'-AMP + H2O <=> Adenosine + Orthophosphate (R01562, EC 3.1.3.6). Catalysed by 5'/3'-nucleotidase: BBC0122_009070.
  2',3'-Cyclic UMP <=> 3'-UMP. 2',3'-Cyclic UMP + H2O <=> 3'-UMP (R03538, EC 3.1.4.16). Catalysed by 2',3'-cyclic-nucleotide 2'-phosphodiesterase: BBC0122_022600.
  3'-UMP <=> Uridine. 3'-UMP + H2O <=> Uridine + Orthophosphate (R01877, EC 3.1.3.6). Catalysed by 5'/3'-nucleotidase: BBC0122_009070.
  Carbamate <=> Carbamoyl phosphate. ATP + Carbamate <=> ADP + Carbamoyl phosphate (R01395, EC 6.3.5.5). Catalysed by carbamoyl-phosphate synthase large subunit: BBC0122_016060; carbamoyl-phosphate synthase small subunit: BBC0122_016030.
  L-Selenocysteine <=> L-Alanine + Hydrogen selenide. L-Selenocysteine + Reduced acceptor <=> Hydrogen selenide + L-Alanine + Acceptor (R03599, EC 4.4.1.16). Catalysed by cysteine desulfurase / selenocysteine lyase: BBC0122_011180.
  Hydrogen selenide <=> Selenophosphoric acid. ATP + Hydrogen selenide + H2O <=> AMP + Selenophosphoric acid + Orthophosphate (R03595, EC 2.7.9.3). Catalysed by selenide, water dikinase: BBC0122_022300.
  Selenophosphoric acid <=> L-Selenocysteinyl-tRNA(Sec). L-Seryl-tRNA(Sec) + Selenophosphoric acid <=> L-Selenocysteinyl-tRNA(Sec) + Orthophosphate (R08219, EC 2.9.1.1). Catalysed by L-seryl-tRNA(Ser) seleniumtransferase: BBC0122_022330.
  2-Dehydro-3-deoxy-L-fuconate <=> L-Fuconate. L-Fuconate <=> 2-Dehydro-3-deoxy-L-fuconate + H2O (R03688, EC 4.2.1.68). Catalysed by L-fuconate dehydratase: BBC0122_013310.
  Phylloquinone <=> Phylloquinol. Phylloquinone + NADH + H+ <=> Phylloquinol + NAD+ (R03816, EC 1.6.5.2). Catalysed by NAD(P)H dehydrogenase (quinone): BBC0122_019920.
  Glutaminyl-tRNA <=> L-Glutamyl-tRNA(Gln). Glutaminyl-tRNA + L-Glutamate + Orthophosphate + ADP <=> L-Glutamyl-tRNA(Gln) + L-Glutamine + ATP + H2O (R03905, EC 6.3.5.7). Catalysed by aspartyl-tRNA(Asn)/glutamyl-tRNA(Gln) amidotransferase subunit A: BBC0122_012850; aspartyl-tRNA(Asn)/glutamyl-tRNA(Gln) amidotransferase subunit B: BBC0122_009520; aspartyl-tRNA(Asn)/glutamyl-tRNA(Gln) amidotransferase subunit C: BBC0122_012860.
  2',3'-Cyclic CMP <=> 3'-CMP. 2',3'-Cyclic CMP + H2O <=> 3'-CMP (R03929, EC 3.1.4.16). Catalysed by 2',3'-cyclic-nucleotide 2'-phosphodiesterase: BBC0122_022600.
  3'-CMP <=> Cytidine. 3'-CMP + H2O <=> Cytidine + Orthophosphate (R02370, EC 3.1.3.6). Catalysed by 5'/3'-nucleotidase: BBC0122_009070.
  5-Hydroxyindoleacetaldehyde <=> 5-Hydroxyindoleacetate. 5-Hydroxyindoleacetaldehyde + NAD+ + H2O <=> 5-Hydroxyindoleacetate + H+ + NADH (R04903, EC 1.2.1.3). Catalysed by aldehyde dehydrogenase (NAD+): BBC0122_021570.
  L-Selenocystathionine <=> Selenohomocysteine. L-Selenocystathionine + H2O <=> Selenohomocysteine + Ammonia + Pyruvate (R04941, EC 4.4.1.13). Catalysed by cysteine-S-conjugate beta-lyase: BBC0122_011990.
  Selenohomocysteine <=> L-Selenomethionine. Selenohomocysteine + 5-Methyltetrahydropteroyltri-L-glutamate <=> L-Selenomethionine + Tetrahydropteroyltri-L-glutamate (R09365, EC 2.1.1.13, 2.1.1.14). Catalysed by 5-methyltetrahydrofolate--homocysteine methyltransferase: BBC0122_018070; 5-methyltetrahydropteroyltriglutamate--homocysteine methyltransferase: BBC0122_015030.
  L-Selenomethionine <=> Selenomethionyl-tRNA(Met). ATP + L-Selenomethionine + tRNA(Met) <=> AMP + Diphosphate + Selenomethionyl-tRNA(Met) (R04773, EC 6.1.1.10). Catalysed by methionyl-tRNA synthetase: BBC0122_011700.
  2',3'-Cyclic GMP <=> Guanosine 3'-phosphate. 2',3'-Cyclic GMP + H2O <=> Guanosine 3'-phosphate (R05135, EC 3.1.4.16). Catalysed by 2',3'-cyclic-nucleotide 2'-phosphodiesterase: BBC0122_022600.
  Guanosine 3'-phosphate <=> Guanosine. Guanosine 3'-phosphate + H2O <=> Guanosine + Orthophosphate (R02148, EC 3.1.3.6). Catalysed by 5'/3'-nucleotidase: BBC0122_009070.
  trans-3-Chloroacrylic acid <=> trans-3-Chloroallyl aldehyde. trans-3-Chloroallyl aldehyde + H2O <=> trans-3-Chloroacrylic acid + 2 H+ (R05237, EC 1.2.1.3). Catalysed by aldehyde dehydrogenase (NAD+): BBC0122_021570.
  trans-3-Chloroallyl aldehyde <=> trans-3-Chloro-2-propene-1-ol. trans-3-Chloro-2-propene-1-ol + NAD+ <=> trans-3-Chloroallyl aldehyde + NADH + H+ (R05233, EC 1.1.1.1). Catalysed by alcohol dehydrogenase, propanol-preferring: BBC0122_012100.
  cis-3-Chloroacrylic acid <=> cis-3-Chloroallyl aldehyde. cis-3-Chloroallyl aldehyde + H2O <=> cis-3-Chloroacrylic acid + 2 H+ (R05238, EC 1.2.1.3). Catalysed by aldehyde dehydrogenase (NAD+): BBC0122_021570.
  cis-3-Chloroallyl aldehyde <=> cis-3-Chloro-2-propene-1-ol. cis-3-Chloro-2-propene-1-ol + NAD+ <=> cis-3-Chloroallyl aldehyde + NADH + H+ (R05234, EC 1.1.1.1). Catalysed by alcohol dehydrogenase, propanol-preferring: BBC0122_012100.
  Chloroacetic acid <=> Chloroacetaldehyde. Chloroacetaldehyde + NAD+ + H2O <=> Chloroacetic acid + NADH + H+ (R05286, EC 1.2.1.3). Catalysed by aldehyde dehydrogenase (NAD+): BBC0122_021570.
  Cobalt-precorrin 3 <=> Cobalt-precorrin 4. Cobalt-precorrin 3 + S-Adenosyl-L-methionine <=> Cobalt-precorrin 4 + S-Adenosyl-L-homocysteine (R05809, EC 2.1.1.131). Catalysed by cobalt-precorrin 5A hydrolase / cobalt-factor III methyltransferase / precorrin-3B C17-methyltransferase: BBC0122_010730.
  Ethanol <=> Acetaldehyde. Ethanol + Ubiquinone <=> Acetaldehyde + Ubiquinol (R09479, EC 1.1.5.5). Catalysed by alcohol dehydrogenase (quinone), cytochrome c subunit: BBC0122_024060.
  1-Keto-D-chiro-inositol <=> 2,4,6/3,5-Pentahydroxycyclohexanone (R09952, EC 5.3.99.11). Catalysed by 2-keto-myo-inositol isomerase: BBC0122_003790.
  2-Dehydro-3-deoxy-L-fuconate <=> 2,4-Diketo-3-deoxy-L-fuconate. 2-Dehydro-3-deoxy-L-fuconate + NAD+ <=> 2,4-Diketo-3-deoxy-L-fuconate + NADH + H+ (R10690, EC 1.1.1.434). Catalysed by 2-dehydro-3-deoxy-L-fuconate 4-dehydrogenase: BBC0122_013340.
  (S)-2-Aminobutanoate <=> 2-Oxobutanoate. (S)-2-Aminobutanoate + 2-Oxoglutarate <=> 2-Oxobutanoate + L-Glutamate (R10991, EC 2.6.1.42). Catalysed by branched-chain amino acid aminotransferase: BBC0122_012300.
  (S)-2-Aminobutanoate <=> gamma-L-Glutamyl-L-2-aminobutyrate. ATP + L-Glutamate + (S)-2-Aminobutanoate <=> ADP + Orthophosphate + gamma-L-Glutamyl-L-2-aminobutyrate (R10993, EC 6.3.2.2). Catalysed by glutamate---cysteine ligase: BBC0122_021220.
  gamma-L-Glutamyl-L-2-aminobutyrate <=> Ophthalmate. ATP + gamma-L-Glutamyl-L-2-aminobutyrate + Glycine <=> ADP + Orthophosphate + Ophthalmate (R10994, EC 6.3.2.3). Catalysed by glutathione synthase: BBC0122_003230.
  H. pylori KDO2-lipid IVA <=> Stearoyl-KDO2-lipid IVA. Octadecanoyl-[acyl-carrier protein] + H. pylori KDO2-lipid IVA <=> Stearoyl-KDO2-lipid IVA + Acyl-carrier protein (R12193, EC 2.3.1.-). Catalysed by Kdo2-lipid IVA lauroyltransferase/acyltransferase: BBC0122_010560.
  Acyl-[acyl-carrier protein] <=> Acyl phosphate. Acyl-[acyl-carrier protein] + Orthophosphate <=> Acyl phosphate + Acyl-carrier protein (R12240, EC 2.3.1.274). Catalysed by phosphate acyltransferase: BBC0122_010370.
  beta-L-Fucopyranose <=> L-Fucono-1,5-lactone. beta-L-Fucopyranose + NADP+ <=> L-Fucono-1,5-lactone + NADPH + H+ (R13105, EC 1.1.1.435). Catalysed by L-fucose dehydrogenase: BBC0122_013290.
  Acyl-[acyl-carrier protein] + Malonyl-[acyl-carrier protein] <=> 3-Oxoacyl-[acyl-carrier protein] + CO2 + Acyl-carrier protein (R02768, EC 2.3.1.179, 2.3.1.41). Catalysed by 3-oxoacyl-[acyl-carrier-protein] synthase I: BBC0122_003030; 3-oxoacyl-[acyl-carrier-protein] synthase II: BBC0122_008720, BBC0122_010580, BBC0122_010590.

Other genes on the map:
  BBC0122_016550: ubiquinol-cytochrome c reductase iron-sulfur subunit [K00411; EC 7.1.1.8]
  BBC0122_016540: ubiquinol-cytochrome c reductase cytochrome b subunit [K00412]
  BBC0122_016530: ubiquinol-cytochrome c reductase cytochrome c1 subunit [K00413]
  BBC0122_020350: cyd operon protein YbgT [K00424; EC 7.1.1.7]
  BBC0122_006630: ATP synthase F0 subcomplex A subunit [K02108]
  BBC0122_006650: F-type H+-transporting ATPase subunit b [K02109]
  BBC0122_006660: F-type H+-transporting ATPase subunit b [K02109]
  BBC0122_006640: ATP synthase F0 subcomplex C subunit [K02110]
  BBC0122_023160: ATP synthase F1 subcomplex alpha subunit [K02111; EC 7.1.2.2, 7.2.2.1]
  BBC0122_023140: F-type H+-transporting ATPase subunit beta [K02112; EC 7.1.2.2, 7.2.2.1]
  BBC0122_023170: ATP synthase F1 subcomplex delta subunit [K02113]
  BBC0122_023130: ATP synthase F1 subcomplex epsilon subunit [K02114]
  BBC0122_023150: ATP synthase F1 subcomplex gamma subunit [K02115]
  BBC0122_007150: cytochrome c oxidase subunit 1 [K02274; EC 7.1.1.9]
  BBC0122_002780: cytochrome bo3 quinol oxidase subunit 3 [K02299]
  BBC0122_002790: cytochrome bo3 quinol oxidase subunit 4 [K02300]
  BBC0122_012120: TorA specific chaperone [K03533]
  BBC0122_015440: cell division protein FtsI (penicillin-binding protein 3) [K03587; EC 3.4.16.4]
  BBC0122_022990: monofunctional biosynthetic peptidoglycan transglycosylase [K03814; EC 2.4.99.28]
  BBC0122_002540: penicillin-binding protein 1A [K05366; EC 2.4.99.28, 3.4.16.4]
